glutaminyl-tRNAgln biosynthesis via transamidation in an organism or community that the file does not name
Subsystem of Cecum.out.p_ctg.gfa.seq.fa.len.linear.fa.bin.510 (ParkinsonLab/ChickenGIT_modeling), a genome-scale metabolic model of an organism or community that the file does not name. It holds 3 reactions and 1 gene.

1. L-Glutamine amidohydrolase (rxn00189_c0), EC 3.5.1.38, 3.5.1.2
   H2O + L-Glutamine -> NH3 + L-Glutamate  (cytosol)

2. L-Glutamate:tRNA(Glu) ligase (AMP-forming) (rxn06937_c0), EC 6.1.1.24
   ATP + L-Glutamate + tRNA-Glu -> PPi + H+ + AMP + L-Glutamyl-tRNA-Glu  (cytosol)
   Genes: sequence_2_229524_231074

3. D-Glutamine amidohydrolase (rxn01153_c0), EC 3.5.1.38, 3.5.1.2
   H2O + D-Glutamine -> NH3 + D-Glutamate  (cytosol)